Vitamin B12 metabolism in Enterococcus faecium UAA1484
Subsystem of AGORA2 Enterococcus faecium UAA1484, a genome-scale metabolic model of Enterococcus faecium UAA1484, version 2.01. It holds 6 reactions.

- ATP + Cobinamide + proton <-> Adenosyl cobinamide + triphosphate(5-) in the cytosol. Cobinamide adenyltransferase (EC 2.5.1.17), no gene assigned.
- Adenosyl cobinamide + ATP -> Adenosyl cobinamide phosphate + ADP + proton in the cytosol. Adenosyl cobinamide kinase (EC 2.7.1.156), no gene assigned.
- Adenosyl cobinamide phosphate + GTP + proton -> Adenosine-GDP-cobinamide + Diphosphate in the cytosol. Adenosyl cobinamide phosphate guanyltransferase (EC 2.7.1.156), no gene assigned.
- Adenosine-GDP-cobinamide + N1-(alpha-D-ribosyl)-5,6-dimethylbenzimidazole -> Adenosylcobalamin + GMP + proton in the cytosol. Adenosylcobalamin 5-phosphate synthase (EC 3.1.3.73), no gene assigned.
- 2 S-Adenosyl-L-methionine + Coproporphyrinogen III -> 2 Carbon dioxide + 2 5-Deoxyadenosine + 2 L-methionine + Protoporphyrinogen IX in the cytosol. Oxygen Independent coproporphyrinogen-III oxidase (EC 1.3.99.22), no gene assigned.
- N1-(5-Phospho-alpha-D-ribosyl)-5,6-dimethylbenzimidazole + Water -> hydrogenphosphate + N1-(alpha-D-ribosyl)-5,6-dimethylbenzimidazole in the cytosol. alpha-ribazole 5-phosphate phosphatase (EC 3.1.3.-), no gene assigned.